Pathway: Degradation of aromatic compounds - Xenopus laevis (African clawed frog)
KEGG pathway xla01220
Organism: Xenopus laevis (African clawed frog) (Eukaryotes > Animals > Amphibians > Anura)
Projected from a reference pathway through KEGG orthologs, so not all of it need apply to this organism.
Class: Pathway map

Microorganisms are known to be capable of degrading diverse chemical substances including man-made chemicals in the environment that are mostly aromatic compounds. This diagram illustrates combination patterns of reaction modules for biodegradation of aromatic compounds, consisting of three main types of ring dihydroxylation modules, followed by meta- or ortho-cleavage modules, together with an optional preprocessing module for converting methyl group to carboxyl group on the aromatic ring.

Reactions
- epsilon-Caprolactone => 6-Hydroxyhexanoic acid. epsilon-Caprolactone + H2O <=> 6-Hydroxyhexanoic acid (R03751, EC 3.1.1.17). Catalysed by gluconolactonase: rgn.L (373659).
- 6-Hydroxyhexanoic acid => Adipate semialdehyde. 6-Hydroxyhexanoic acid + NADP+ <=> Adipate semialdehyde + NADPH + H+ (R05231, EC 1.1.1.2). Catalysed by alcohol dehydrogenase (NADP+): akr1a1.S (108715556), akr1a1.L (444488).
- 1-Hydroxymethylnaphthalene => 1-Naphthaldehyde. 1-Hydroxymethylnaphthalene + NAD+ <=> 1-Naphthaldehyde + NADH + H+ (R06917, EC 1.1.1.1). Catalysed by S-(hydroxymethyl)glutathione dehydrogenase / alcohol dehydrogenase: adh5.L (445841).
- (2-Naphthyl)methanol => 2-Naphthaldehyde. (2-Naphthyl)methanol + NAD+ <=> 2-Naphthaldehyde + NADH + H+ (R06927, EC 1.1.1.1). Catalysed by S-(hydroxymethyl)glutathione dehydrogenase / alcohol dehydrogenase: adh5.L.
